Steroid degradation - Shewanella baltica OS155
KEGG pathway sbl00984
Organism: Shewanella baltica OS155 (Prokaryotes > Bacteria > other Gammaproteobacteria > Shewanella)
Derived from the reference map by orthology, which does not show that the pathway is active here.
Class: Metabolism > Xenobiotics biodegradation and metabolism

[Reactions]
* 3-[(3aS,4S,5R,7aS)-5-Hydroxy-7a-methyl-1-oxooctahydro-1H-inden-4-yl]-3-oxopropanoyl-CoA => Acetyl-CoA + (3aS,4S,5R,7aS)-5-Hydroxy-7a-methyl-1-oxooctahydro-1H-indene-4-carboxyl-CoA. 3-[(3aS,4S,5R,7aS)-5-Hydroxy-7a-methyl-1-oxooctahydro-1H-inden-4-yl]-3-oxopropanoyl-CoA + CoA <=> (3aS,4S,5R,7aS)-5-Hydroxy-7a-methyl-1-oxooctahydro-1H-indene-4-carboxyl-CoA + Acetyl-CoA (R13479, EC 2.3.1.16). Catalysed by acetyl-CoA acyltransferase: Sbal_0020, Sbal_2761.
* 9-Carboxy-6-methyl-3,7-dioxononanoyl-CoA => Acetyl-CoA + 7-Carboxy-4-methyl-5-oxoheptanoyl-CoA. 9-Carboxy-6-methyl-3,7-dioxononanoyl-CoA + CoA <=> 7-Carboxy-4-methyl-5-oxoheptanoyl-CoA + Acetyl-CoA (R13483, EC 2.3.1.16). Catalysed by acetyl-CoA acyltransferase: Sbal_0020, Sbal_2761.
* 3,24-Dioxocholest-4-en-26-oyl-CoA => Propanoyl-CoA + 3-Oxochol-4-en-24-oyl-CoA. 3,24-Dioxocholest-4-en-26-oyl-CoA + CoA <=> 3-Oxochol-4-en-24-oyl-CoA + Propanoyl-CoA (R13467, EC 2.3.1.16). Catalysed by acetyl-CoA acyltransferase: Sbal_0020, Sbal_2761.
* 3,22-Dioxochol-4-en-24-oyl-CoA => Acetyl-CoA + 3-Oxopregnene-20-carboxyl-CoA. 3,22-Dioxochol-4-en-24-oyl-CoA + CoA <=> 3-Oxopregnene-20-carboxyl-CoA + Acetyl-CoA (R13471, EC 2.3.1.16). Catalysed by acetyl-CoA acyltransferase: Sbal_0020, Sbal_2761.
